Lysine biosynthesis in an organism or community that the file does not name
Subsystem of iCTH775 (maranasgroup/iCTH669), a genome-scale metabolic model of an organism or community that the file does not name. It holds 4 reactions and 5 genes.
The model file names no subsystems; reactions are grouped by the subsystem or pathway that their identifiers have in BiGG, VMH, KEGG or MetaCyc, so a group may be only a fragment of its pathway.

1. meso-2,6-diaminoheptanedioate:NADP+ oxidoreductase (deaminating), EC 1.4.1.16
   L-2-Amino-6-oxopimelate + H plus c + NADPH_c + NH3_c → meso 2 6 Diaminopimelate c + H2O_c + NADP_c  (cytosol)
   Genes: CLO1313_RS06575_CDS_1 [CLO1313_RS06575]

2. L-2,3,4,5-tetrahydrodipicolinate N2-acetyltransferase, EC 2.3.1.89
   Acetyl CoA c + H2O_c + tetrahydrodipicolinate_c → CoA_c + L 2 Acetamido 6 oxopimelate c  (cytosol)

3. E N-acetyl-L,L-diaminopimelate aminotransferase, EC 2.6.1.-
   L Glutamate c + L 2 Acetamido 6 oxopimelate c → 2 Oxoglutarate c + N acetyl LL 2 6 diaminopimelate c  (cytosol)
   Genes: GenBank_aminotransferase_class_I_and_II_0363 or GenBank_aminotransferase_class_I_and_II_2793

4. Dihydrodipicolinate reductase (NADH), EC 1.17.1.8
   Dihydrodipicolinate_c + H plus c + NADH_c ⇌ NAD_c + tetrahydrodipicolinate_c  (cytosol)
   Genes: CLO1313_RS06365_CDS_1 [CLO1313_RS06365] or CLO1313_RS05540_CDS_1 [CLO1313_RS05540]